Path2Models BMID000000140703: Bisphenol degradation
Organism: Rhodopseudomonas palustris (strain HaA2)
4 reactions and 7 genes.
The model assigns no subsystems; reactions are grouped by the KEGG pathway of their KEGG reaction, so a group may be only a fragment of its pathway. Arrows are two-way because the pipeline did not curate directions.

- H2O + 1,2-bis(4-hydroxyphenyl)propan-2-ol + NAD(+) <-> H(+) + NADH(2-) + bisphenol A + dioxygen in the intracellular. R06883 (EC 1.14.-.-), encoded by RPB_1062 or RPB_1938 or RPB_3613 or RPB_3631 or RPB_3652 or RPB_3934 or RPB_4636.
- H2O + 2,3-Bis(4-hydroxyphenyl)-1,2-propanediol + NAD(+) <-> H(+) + NADH(2-) + 2,2-bis(4-hydroxyphenyl)-1-propanol + dioxygen in the intracellular. R06888 (EC 1.14.-.-), encoded by RPB_1062 or RPB_1938 or RPB_3613 or RPB_3631 or RPB_3652 or RPB_3934 or RPB_4636.
- Bis(4-hydroxyphenyl)methane <-> Bis(4-hydroxyphenyl)methanol in the intracellular. R09102 (EC 1.14.-.-), encoded by RPB_1062 or RPB_1938 or RPB_3613 or RPB_3631 or RPB_3652 or RPB_3934 or RPB_4636.
- 4,4'-Dihydroxybenzophenone <-> 4-Hydroxyphenyl-4-hydroxybenzoate in the intracellular. R09104 (EC 1.14.-.-), encoded by RPB_1062 or RPB_1938 or RPB_3613 or RPB_3631 or RPB_3652 or RPB_3934 or RPB_4636.